One subsystem of KBase model GCF_000227745.2, a genome-scale metabolic model of Thiocystis violascens DSM 198: 8 reactions and 28 genes.
The model file names no subsystems; reactions are grouped by the subsystem or pathway that their identifiers have in BiGG, VMH, KEGG or MetaCyc, so a group may be only a fragment of its pathway.

reaction | equation | compartment | EC | gene rule | PMID
Cadmium-translocating P-type ATPase | H2O [cytosol] + ATP [cytosol] + Cd2+ [cytosol] → ADP [cytosol] + Phosphate [cytosol] + H+ [cytosol] + Cd2+ [extracellular space] | several | 3.6.3.3, 3.6.3.46, 3.A.3.-.- | THIVI_RS13705 and THIVI_RS22455 and THIVI_RS06455 and THIVI_RS02160 | -
iron (II) transport via ABC system | H2O [cytosol] + ATP [cytosol] + Fe2+ [extracellular space] → ADP [cytosol] + Phosphate [cytosol] + H+ [cytosol] + Fe2+ [cytosol] | several | - | THIVI_RS09480 and THIVI_RS07885 | -
phosphate-transporting ATPase | H2O [cytosol] + ATP [cytosol] + Phosphate [extracellular space] ⇌ ADP [cytosol] + 2 Phosphate [cytosol] + H+ [cytosol] | several | 3.6.3.27, 3.A.1.7.-, 7.3.2.1 | THIVI_RS06640 and THIVI_RS04710 and THIVI_RS04730 and THIVI_RS14780 and THIVI_RS04725 and THIVI_RS14775 and THIVI_RS04715 and THIVI_RS14770 and THIVI_RS04740 and THIVI_RS04720 and THIVI_RS14785 | -
zinc transport via ABC system | H2O [cytosol] + ATP [cytosol] + Zn2+ [extracellular space] → ADP [cytosol] + Phosphate [cytosol] + Zn2+ [cytosol] + H+ [cytosol] | several | 3.A.1.15.-, 7.2.2.s | THIVI_RS12205 and THIVI_RS12200 and THIVI_RS12210 and THIVI_RS12195 and THIVI_RS15820 and THIVI_RS15815 | -
K(+)-importing ATPase | H2O [cytosol] + ATP [cytosol] + K+ [extracellular space] → ADP [cytosol] + Phosphate [cytosol] + H+ [cytosol] + K+ [cytosol] | several | 3.6.3.10, 3.6.3.12, 7.2.2.d | (THIVI_RS20900 and THIVI_RS00415) or THIVI_RS00420 or THIVI_RS00410 | -
sulfate-transporting ATPase | H2O [cytosol] + ATP [cytosol] + Sulfate [extracellular space] → ADP [cytosol] + Phosphate [cytosol] + Sulfate [cytosol] + H+ [cytosol] | several | 3.6.3.25 | THIVI_RS19420 | -
ATP phosphohydrolase (ferric-ion-transporting) | H2O [cytosol] + ATP [cytosol] + fe3 [extracellular space] → ADP [cytosol] + Phosphate [cytosol] + H+ [cytosol] + fe3 [cytosol] | several | 3.6.3.30, 7.2.2.e | - | -
Mercury (Hg+2) ABC transporter | H2O [cytosol] + ATP [cytosol] + Hg2+ [cytosol] → ADP [cytosol] + Phosphate [cytosol] + H+ [cytosol] + Hg2+ [extracellular space] | several | - | THIVI_RS13705 and THIVI_RS22455 and THIVI_RS06455 and THIVI_RS02160 | -

Subsystem: Inorganic Ion Transport and Metabolism